One subsystem of KBase model GCF_000144405.1, a genome-scale metabolic model of Prevotella melaninogenica ATCC 25845: 15 reactions and 9 genes.
The model file names no subsystems; reactions are grouped by the subsystem or pathway that their identifiers have in BiGG, VMH, KEGG or MetaCyc, so a group may be only a fragment of its pathway.

reaction | equation | compartment | EC | gene rule | PMID
ATP:shikimate 3-phosphotransferase | ATP + Shikimate <-> ADP + H+ + 3-phosphoshikimate | cytosol | 2.7.1.71 | HMPREF0659_RS00685 | -
Phosphoenolpyruvate:3-phosphoshikimate 5-O-(1-carboxyvinyl)-transferase | Phosphoenolpyruvate + 3-phosphoshikimate <-> Phosphate + 5-O--1-Carboxyvinyl-3-phosphoshikimate | cytosol | 2.5.1.19 | HMPREF0659_RS02315 | -
5-O-(1-Carboxyvinyl)-3-phosphoshikimate phosphate-lyase (chorismate-forming) | 5-O--1-Carboxyvinyl-3-phosphoshikimate -> Phosphate + Chorismate | cytosol | 4.2.3.5 | aroC | -
Chorismate pyruvate-lyase (amino-accepting) | L-Glutamine + Chorismate -> Pyruvate + L-Glutamate + H+ + Anthranilate | cytosol | 4.1.3.27 | HMPREF0659_RS04630 | -
N-(5-Phospho-D-ribosyl)anthranilate:pyrophosphate phosphoribosyl-transferase | Anthranilate + PRPP -> PPi + H+ + N-5-phosphoribosyl-anthranilate | cytosol | 2.4.2.18 | - | -
N-(5-Phospho-beta-D-ribosyl)anthranilate ketol-isomerase | N-5-phosphoribosyl-anthranilate <-> 1-(2-carboxyphenylamino)-1-deoxyribulose 5-phosphate | cytosol | 5.3.1.24 | HMPREF0659_RS04625 | -
1-(2-Carboxyphenylamino)-1-deoxy-D-ribulose-5-phosphate carboxy-lyase(cyclizing) | H+ + 1-(2-carboxyphenylamino)-1-deoxyribulose 5-phosphate -> H2O + CO2 + Indoleglycerol phosphate | cytosol | 4.1.1.48 | - | -
chorismate pyruvate-lyase (amino-accepting; anthranilate-forming) | NH3 + Chorismate -> H2O + Pyruvate + H+ + Anthranilate | cytosol | 4.1.3.27 | HMPREF0659_RS04630 | -
Chorismate pyruvatemutase | Chorismate -> Prephenate | cytosol | 5.4.99.5 | - | -
Prephenate:NAD+ oxidoreductase(decarboxylating) | NAD + Prephenate -> NADH + CO2 + p-hydroxyphenylpyruvate | cytosol | 1.3.1.12 | - | -
prephenate hydro-lyase (decarboxylating; phenylpyruvate-forming) | H+ + Prephenate -> H2O + CO2 + Phenylpyruvate | cytosol | 4.2.1.51, 4.2.1.91 | - | -
Shikimate:NADP+ 3-oxidoreductase | NADP + Shikimate <-> NADPH + H+ + 3-Dehydroshikimate | cytosol | 1.1.1.25, 1.1.1.282 | HMPREF0659_RS08640 | -
Phosphoenolpyruvate:D-erythrose-4-phosphate C-(1-carboxyvinyl)transferase (phosphate hydrolysing, 2-carboxy-2-oxoethyl-forming) | H2O + Phosphoenolpyruvate + D-Erythrose4-phosphate -> Phosphate + DAHP | cytosol | 2.5.1.54, 4.1.2.15 | HMPREF0659_RS02610 | -
2-Dehydro-3-deoxy-D-arabino-heptonate 7-phosphate phosphate-lyase (cyclyzing) | DAHP -> Phosphate + 5-Dehydroquinate | cytosol | 4.2.3.4 | aroB | -
3-Dehydroquinate hydro-lyase | 5-Dehydroquinate -> H2O + 3-Dehydroshikimate | cytosol | 4.2.1.10 | aroQ | -

Genes: HMPREF0659_RS00685, aroB, HMPREF0659_RS04630, HMPREF0659_RS08640, aroC, HMPREF0659_RS04625, HMPREF0659_RS02315, aroQ, HMPREF0659_RS02610

Subsystem: Phenylalanine, tyrosine and tryptophan biosynthesis